One subsystem of AGORA2 Streptococcus mutans N66, a genome-scale metabolic model of Streptococcus mutans N66, version 2.01: 6 reactions and 10 genes.

1. D-Glyceraldehyde 3-phosphate phosphatase
   L-arginine + Glyceraldehyde 3-phosphate <=> H+ + L-N2-(2-Carboxyethyl)arginine + phosphate  (cytosol)
   Genes: WP_002266964.1 or SMU76_RS00755 or SMU76_RS05700 or murA

2. Carboxylic Acid Dissociation, EC 4.2.1.1
   CO2 + H2O <=> H+ + Bicarbonate  (cytosol)
   Genes: (I6L88_RS01765 or SMU76_RS01815 or SMU76_RS08525) or WP_002262519.1
   MetaNetX MNXR2856

3. alcohol:NAD+ oxidoreductase
   2-Hydroxymethylnaphthalene + NAD+ <=> 2-Naphthaldehyde + H+ + NADH  (cytosol)
   Genes: SMU76_RS00545 or SMU76_RS02760

4. alcohol:NAD+ oxidoreductase
   1-Hydroxymethylnaphthalene + NAD+ <=> 1-Naphthaldehyde + H+ + NADH  (cytosol)
   Genes: SMU76_RS02760 or SMU76_RS00545

5. primary_alcohol:NAD+ oxidoreductase
   Primary alcohol + NAD+ <=> Aldehyde + H+ + NADH  (cytosol)
   Genes: SMU76_RS00545 or SMU76_RS02760

6. Secondary_alcohol:NAD+ oxidoreductase
   Secondary alcohol + NAD+ <=> H+ + Ketone + NADH  (cytosol)
   Genes: SMU76_RS00545 or SMU76_RS02760

Genes: WP_002266964.1, SMU76_RS00755, SMU76_RS05700, murA, I6L88_RS01765, SMU76_RS01815, SMU76_RS08525, WP_002262519.1, SMU76_RS00545, SMU76_RS02760

Subsystem: Miscellaneous